211110.3 (emmamglass/PATHGENN): Folate biosynthesis
Organism: Streptococcus agalactiae NEM316
14 reactions and 9 genes.
The model file names no subsystems; reactions are grouped by the subsystem or pathway that their identifiers have in BiGG, VMH, KEGG or MetaCyc, so a group may be only a fragment of its pathway.
Identifiers like fva:FV113G1_34140 are KEGG genes, often of other species, which seem to stand in for this genome's matching genes.

- H2O + GTP -> Formamidopyrimidine nucleoside triphosphate + H+ in the cytosol. Gtp 8,9-Hydrolase (EC 3.5.4.16), encoded by fva:FV113G1_34140 or san:gbs1183.
- H2O + Formamidopyrimidine nucleoside triphosphate <-> 2,5-Diaminopyrimidine nucleoside triphosphate + Formate + H+ in the cytosol. Formamidopyrimidine Nucleoside Triphosphate Amidohydrolase (EC 3.5.4.16), encoded by fva:FV113G1_34140 or san:gbs1183.
- 2,5-Diaminopyrimidine nucleoside triphosphate <-> 2,5-Diamino-6-(5'-triphosphoryl-3',4'-trihydroxy-2'-oxopentyl)- amino-4-oxopyrimidine in the cytosol. 2,5-Diaminopyrimidine Nucleoside Triphosphate Mutase (EC 3.5.4.16), encoded by fva:FV113G1_34140 or san:gbs1183.
- 2,5-Diamino-6-(5'-triphosphoryl-3',4'-trihydroxy-2'-oxopentyl)- amino-4-oxopyrimidine -> 7,8-Dihydroneopterin 3'-triphosphate + H2O in the cytosol. 2-Amino-4-Hydroxy-6-(Erythro-1,2,3-Trihydroxypropyl) Dihydropteridine Triphosphate Hydrolase (EC 3.5.4.16), encoded by fva:FV113G1_34140 or san:gbs1183.
- L-Glutamine + Chorismate <-> ADC + L-Glutamate in the cytosol. Aminodeoxychorismate Synthase (EC 2.6.1.85), encoded by san:gbs1584.
- ATP + L-Glutamate + Tetrahydrofolate <-> THF-L-glutamate + ADP + Phosphate + H+ in the cytosol. Folylpolyglutamate synthase (EC 6.3.2.17), encoded by sag:SAG1117.
- ATP + L-Glutamate <-> ADP + Phosphate + THF-L-glutamate in the cytosol. Tetrahydrofolyl-[Glu](n):L-glutamate gamma-ligase (ADP-forming) (EC 6.3.2.17), encoded by sag:SAG1117.
- ATP + L-Glutamate + Dihydropteroate -> ADP + Phosphate + H+ + Dihydrofolate in the cytosol. 7,8-dihydrofolate synthetase (EC 6.3.2.12, 6.3.2.17), encoded by sag:SAG1117.
- ADC -> Pyruvate + H+ + ABEE in the cytosol. Aminodeoxychorismate Lyase (EC 4.1.3.38), encoded by san:gbs1584.
- ABEE + 2-Amino-4-hydroxy-6-hydroxymethyl-7-8-dihydropteridinediphosphate -> Dihydropteroate + PPi in the cytosol. (2-amino-4-hydroxy-7,8-dihydropteridin-6-yl)methyl-diphosphate:4-aminobenzoate 2-amino-4-hydroxydihydropteridine-6-methenyltransferase (EC 2.5.1.15), encoded by sag:SAG1115.
- 6-hydroxymethyl dihydropterin + ABEE <-> H2O + Dihydropteroate in the cytosol. 2-Amino-4-hydroxy-6-hydroxymethyl-7,8-dihydropteridine:4- (EC 2.5.1.15), encoded by sag:SAG1115.
- Dihydroneopterin <-> Glycolaldehyde + 6-hydroxymethyl dihydropterin in the cytosol. Dihydroneopterin Aldolase (EC 4.1.2.25), encoded by san:gbs1181.
- ATP + 6-hydroxymethyl dihydropterin <-> AMP + 2 H+ + 2-Amino-4-hydroxy-6-hydroxymethyl-7-8-dihydropteridinediphosphate in the cytosol. 2-amino-4-hydroxy-6-hydroxymethyldihydropteridine diphosphokinase (EC 2.7.6.3), encoded by san:gbs1180.
- 2 NADP + Base Q <-> 7-Cyano-7-deazaguanine + 2 NADPH + 3 H+ in the cytosol. 7-Aminomethyl-7-Carbaguanine:Nadp+ Oxidoreductase (EC 1.7.1.13), encoded by lsh:CAB17_06760 or llo:LLO_0515.